Organism: Bacteroides massiliensis
Category: Metabolite Pathway / Metabolic
Propagated by homology from SMP0001758

Description:
Phospholipids are membrane components in E. coli. The major phospholipids of E. coli are phosphatidylethanolamine, phosphatidylglycerol, and cardiolipin. All phospholipids contain sn-glycerol-3-phosphate esterified with fatty acids at the sn-1 and sn-2 positions. The reaction starts from a glycerone phosphate (dihydroxyacetone phosphate) produced in glycolysis. The glycerone phosphate is transformed into an sn-glycerol 3-phosphate (glycerol 3 phosphate) by NADPH-driven glycerol-3-phosphate dehydrogenase. sn-Glycerol 3-phosphate is transformed to a 1-acyl-sn-glycerol 3-phosphate (lysophosphatidic acid). This can be achieved by an sn-glycerol-3-phosphate acyltransferase that interacts either with a long-chain acyl-CoA or with an acyl-[acp]. The 1-acyl-sn-glycerol 3-phosphate is transformed into a 1,2-diacyl-sn-glycerol 3-phosphate (phosphatidic acid) through a 1-acylglycerol-3-phosphate O-acyltransferase. This compound is then converted into a CPD-diacylglycerol through a CTP phosphatidate cytididyltransferase. CPD-diacylglycerol can be transformed either into an L-1-phosphatidylserine or an L-1-phosphatidylglycerol-phosphate through a phosphatidylserine synthase or a phosphatidylglycerophosphate synthase, respectively. The L-1-phosphatidylserine transforms into L-1-phosphatidylethanolamine through a phosphatidylserine decarboxylase. On the other hand, L-1-phosphatidylglycerol-phosphate gets transformed into an L-1-phosphatidyl-glycerol through a phosphatidylglycerophosphatase. These 2 products combine to produce a cardiolipin and an ethanolamine. The L-1 phosphatidyl-glycerol can also interact with cardiolipin synthase resulting in a glycerol and a cardiolipin.

Pathway: Phospholipid Biosynthesis CL(10:0/10:0/10:0/10:0) (SMP0563390)